Cardiolipin Biosynthesis CL(13:0/i-13:0/18:0/18:0) (PW273261)

Organism: Mus musculus
Category: Metabolic
Propagated by homology from PW198767

Summary
Cardiolipin (CL) is an important component of the inner mitochondrial membrane where it constitutes about 20% of the total lipid composition. It is essential for the optimal function of numerous enzymes that are involved in mitochondrial energy metabolism (Wikipedia). Cardiolipin biosynthesis occurs mainly in the mitochondria, but there also exists an alternative synthesis route for CDP-diacylglycerol that takes place in the endoplasmic reticulum. This second route may supplement this pathway. All membrane-localized enzymes are coloured dark green in the image. First, dihydroxyacetone phosphate (or glycerone phosphate) from glycolysis is used by the cytosolic enzyme glycerol-3-phosphate dehydrogenase [NAD(+)] to synthesize sn-glycerol 3-phosphate. Second, the mitochondrial outer membrane enzyme glycerol-3-phosphate acyltransferase esterifies an acyl-group to the sn-1 position of sn-glycerol 3-phosphate to form 1-acyl-sn-glycerol 3-phosphate (lysophosphatidic acid or LPA). Third, the enzyme 1-acyl-sn-glycerol-3-phosphate acyltransferase converts LPA into phosphatidic acid (PA or 1,2-diacyl-sn-glycerol 3-phosphate) by esterifying an acyl-group to the sn-2 position of the glycerol backbone. PA is then transferred to the inner mitochondrial membrane to continue cardiolipin synthesis. Fourth, magnesium-dependent phosphatidate cytidylyltransferase catalyzes the conversion of PA into CDP-diacylglycerol. Fifth, CDP-diacylglycerol--glycerol-3-phosphate 3-phosphatidyltransferase synthesizes phosphatidylglycerophosphate (PGP). Sixth, phosphatidylglycerophosphatase and protein-tyrosine phosphatase dephosphorylates PGP to form phosphatidylglycerol (PG). Last, cardiolipin synthase catalyzes the synthesis of cardiolipin by transferring a phosphatidyl group from a second CDP-diacylglycerol to PG. It requires a divalent metal cation cofactor.

Proteins
Glycerol-3-phosphate dehydrogenase [NAD(+)], cytoplasmic (Gpd1, P13707); Glycerol-3-phosphate dehydrogenase [NAD(+)], cytoplasmic (Gpd1, Q5DTS5); 1-Acyl-sn-glycerol-3-phosphate acyltransferase epsilon (Agpat5, Q9D1E8); 1-acyl-sn-glycerol-3-phosphate acyltransferase epsilon (Agpat5, Q8CGN6); Phosphatidate cytidylyltransferase 2 (Cds2, Q99L43); Phosphatidate cytidylyltransferase 2 (Cds2, Q6NSU1); CDP-diacylglycerol--glycerol-3-phosphate 3-phosphatidyltransferase, mitochondrial (Pgs1, Q8BHF7); CDP-diacylglycerol--glycerol-3-phosphate 3-phosphatidyltransferase, mitochondrial (Pgs1, Q8R4R7); Phosphatidylglycerophosphatase and protein-tyrosine phosphatase 1 (Ptpmt1, Q66GT5); Phosphatidylglycerophosphatase and protein-tyrosine phosphatase 1 (Ptpmt1, Q9D622); Glycerol-3-phosphate acyltransferase; Cardiolipin synthase

Genes in the diagram
Gpam, Crls1

Metabolites
CDP-DG(18:0/18:0); Coenzyme A; Cytidine monophosphate; Cytidine triphosphate; Dihydroxyacetone phosphate; Glycerol 3-phosphate; Hydrogen Ion; Isotridecanoyl-CoA; NAD; NADH; PG(16:0/16:0); Phosphate; Pyrophosphate; Tridecanoyl-CoA; Water

Reactions among these elements
1. Dihydroxyacetone phosphate + NADH => Glycerol 3-phosphate + NAD; enzyme: Glycerol-3-phosphate dehydrogenase [NAD(+)], cytoplasmic (Gpd1)